One subsystem of AGORA2 Lactobacillus animalis KCTC 3501, a genome-scale metabolic model of Lactobacillus animalis KCTC 3501, version 2.01: 23 reactions and 15 genes.
Reactions are grouped by the subsystem they have in other AGORA2 strains.

1. Carbamoyl-Phosphate Synthase (Glutamine-Hydrolysing), EC 6.3.5.5
   2 ATP + L-glutamine + Water + Bicarbonate → 2 ADP + Carbamoyl phosphate + L-glutamate + 2 proton + hydrogenphosphate  (cytoplasm)
   Genes: 930942.3.962_1.peg or 930942.3.963_4.peg
   Rhea 18636; KEGG R00575; MetaNetX MNXR96485

2. aspartate carbamoyltransferase, EC 2.1.3.2
   L-aspartate + Carbamoyl phosphate → N-Carbamoyl-L-aspartate + proton + hydrogenphosphate  (cytoplasm)
   Genes: 930942.3.965_5.peg
   Rhea 20016; KEGG R01397; MetaNetX MNXR96080

3. Dihydroorotase, EC 3.5.2.3
   (S)-dihydroorotate + Water ⇌ N-Carbamoyl-L-aspartate + proton  (cytoplasm)
   Genes: 930942.3.964_6.peg
   Rhea 24299; KEGG R01993; MetaNetX MNXR97428

4. CTP Synthase (Glutamine), EC 6.3.4.2
   ATP + L-glutamine + Water + UTP → ADP + CTP + L-glutamate + 2 proton + hydrogenphosphate  (cytoplasm)
   Genes: 930942.3.1335_19.peg
   Rhea 26429; KEGG R00573; MetaNetX MNXR96945

5. Fumarate dependent DHORD, EC 1.3.98.1
   (S)-dihydroorotate + Fumarate → Orotate + Succinate  (cytoplasm)
   Genes: 930942.3.960_9.peg or 930942.3.961_9.peg

6. Orotidine-5-phosphate pyrophosphate phosphoribosyltransferase, EC 2.4.2.10
   Orotate + 5-Phospho-alpha-D-ribose 1-diphosphate → Orotidine 5-phosphate + Diphosphate  (cytoplasm)
   Genes: 930942.3.958_13.peg
   MetaNetX MNXR69599

7. Orotidine-5-Phosphate Decarboxylase, EC 4.1.1.23
   proton + Orotidine 5-phosphate → Carbon dioxide + UMP  (cytoplasm)
   Genes: 930942.3.959_14.peg
   Rhea 11599; KEGG R00965; MetaNetX MNXR102190

8. thymidine kinase GTPThymidine, EC 2.7.1.21
   GTP + Thymidine → dTMP + GDP + proton  (cytoplasm)

9. Uridine Kinase (ATP:Uridine), EC 2.7.1.213, 2.7.1.48
   ATP + Uridine → ADP + proton + UMP  (cytoplasm)
   Genes: g.3735.peg.1411
   KEGG R00964; MetaNetX MNXR105162

10. cytidine kinase (dCTP:Cytidine), EC 2.7.1.48
   Cytidine + dCTP → CMP + dCDP + proton  (cytoplasm)
   Genes: g.3735.peg.1411
   MetaNetX MNXR73903

11. cytidine kinase (dUTP:Cytidine), EC 2.7.1.48
   Cytidine + dUTP → CMP + dUDP + proton  (cytoplasm)
   Genes: g.3735.peg.1411
   MetaNetX MNXR73904

12. cytidine kinase (dATP:Cytidine), EC 2.7.1.48
   Cytidine + dATP → CMP + dADP + proton  (cytoplasm)
   Genes: g.3735.peg.1411
   MetaNetX MNXR59265

13. cytidine kinase (dGTP:Cytidine), EC 2.7.1.48
   Cytidine + dGTP → CMP + dGDP + proton  (cytoplasm)
   Genes: g.3735.peg.1411
   MetaNetX MNXR73843

14. cytidine kinase (dTTP:Cytidine), EC 2.7.1.48
   Cytidine + dTTP → CMP + dTDP + proton  (cytoplasm)
   Genes: g.3735.peg.1411
   MetaNetX MNXR73844

15. uridine kinase (GTP:Uridine), EC 2.7.1.48
   GTP + Uridine → GDP + proton + UMP  (cytoplasm)
   Genes: g.3735.peg.1411
   KEGG R00968; MetaNetX MNXR105163

16. uridine kinase (ITP:Uridine), EC 2.7.1.48
   ITP(3-) + Uridine → proton + IDP(3-) + UMP  (cytoplasm)
   Genes: g.3735.peg.1411
   KEGG R00970; MetaNetX MNXR105164

17. uridine kinase (UTP:Uridine), EC 2.7.1.48
   Uridine + UTP → proton + UDP + UMP  (cytoplasm)
   Genes: g.3735.peg.1411
   MetaNetX MNXR73712

18. uridine kinase (dCTP:Uridine), EC 2.7.1.48
   dCTP + Uridine → dCDP + proton + UMP  (cytoplasm)
   Genes: g.3735.peg.1411
   MetaNetX MNXR73895

19. uridine kinase (dUTP:Uridine), EC 2.7.1.48
   dUTP + Uridine → dUDP + proton + UMP  (cytoplasm)
   Genes: g.3735.peg.1411
   MetaNetX MNXR73896

20. uridine kinase (dATP:Uridine), EC 2.7.1.48
   dATP + Uridine → dADP + proton + UMP  (cytoplasm)
   Genes: g.3735.peg.1411
   MetaNetX MNXR59266

21. uridine kinase (dGTP:Uridine), EC 2.7.1.48
   dGTP + Uridine → dGDP + proton + UMP  (cytoplasm)
   Genes: g.3735.peg.1411
   MetaNetX MNXR73814

22. uridine kinase (dTTP:Uridine), EC 2.7.1.48
   dTTP + Uridine → dTDP + proton + UMP  (cytoplasm)
   Genes: g.3735.peg.1411
   MetaNetX MNXR73845

23. yUMP synthetase, EC 4.2.1.70
   alpha-D-Ribose 5-phosphate + uracil ⇌ Water + Pseudouridine 5-phosphate  (cytoplasm)
   Genes: (g.3735.peg.554 and g.3735.peg.543) or (g.3735.peg.1645 and g.3735.peg.1467 and g.3735.peg.1615)
   MetaNetX MNXR70083

Subsystem: Pyrimidine synthesis